One subsystem of AGORA2 Escherichia coli 201600 1, a genome-scale metabolic model of Escherichia coli 201600 1, version 2.01: 6 reactions and 8 genes.

1. Carnityl-CoA dehydratse, EC 4.2.1.149
   L-Carnitinyl-CoA ⇌ crotonobetainyl-CoA + H2O  (cytosol)
   Genes: EC2016001_RS02260 or WP_001295419.1

2. 2,3-dihydroxybenzoate adenylate synthase, EC 2.7.7.58
   2,3-Dihydroxybenzoate + ATP + H+ → (2,3-Dihydroxybenzoyl)adenylate + Diphosphate  (cytosol)
   Genes: EC2016001_RS05160

3. Protein arginine iminohydrolase
   L-Arginyl-Protein + H2O + H+ ⇌ Ammonium + Protein L-citrulline  (cytosol)
   Genes: EC2016001_RS04805

4. NADPH protein-disulfide oxidoreductase
   NADP+ + Protein dithiol ⇌ H+ + NADPH + Protein disulfide  (cytosol)
   Genes: EC2016001_RS00735

5. triphosphoribosyl-dephospho-CoA synthase
   ATP + Dephospho-CoA + H+ ⇌ Adenine + 2-(5-triphosphoribosyl)-3-dephospho-CoA  (cytosol)
   Genes: WP_001295473.1 or EC2016001_RS16545

6. Peptide-methionine thioredoxin-disulfide S-oxidoreductase
   H2O + Peptide-L-methionine + Oxidized thioredoxin ⇌ Peptide-L-methionine (R)-S-oxide + Reduced thioredoxin  (cytosol)
   Genes: EC2016001_RS12610

Subsystem: Others